A KEGG organism pathway
Organism: Desulforamulus reducens (Prokaryotes > Bacteria > Clostridia > Desulforamulus) (part 5 of 5)
Projected from a reference pathway through KEGG orthologs, so not all of it need apply to this organism.

## Further reactions
* UMP <=> Uracil. UMP + Diphosphate <=> Uracil + 5-Phospho-alpha-D-ribose 1-diphosphate (R00966, EC 2.4.2.9). Catalysed by uracil phosphoribosyltransferase: Dred_1318; pyrimidine operon attenuation protein / uracil phosphoribosyltransferase: Dred_1680.
* UMP <=> Uridine. UTP + Uridine <=> UDP + UMP (R00967). Catalysed by uridine kinase: Dred_0041.
* UMP <=> Uridine. GTP + Uridine <=> GDP + UMP (R00968, EC 2.7.1.48). Catalysed by uridine kinase: Dred_0041.
* UMP <=> Uridine. ITP + Uridine <=> IDP + UMP (R00970). Catalysed by uridine kinase: Dred_0041.
* UMP <=> Uridine. dGTP + Uridine <=> dGDP + UMP (R01880). Catalysed by uridine kinase: Dred_0041.
* UMP <=> Uridine. dTTP + Uridine <=> dTDP + UMP (R02097). Catalysed by uridine kinase: Dred_0041.
* UMP <=> Uridine. dCTP + Uridine <=> dCDP + UMP (R02327). Catalysed by uridine kinase: Dred_0041.
* UMP <=> Uridine. dUTP + Uridine <=> dUDP + UMP (R02332). Catalysed by uridine kinase: Dred_0041.
* Thiamin diphosphate <=> Thiamin monophosphate. Thiamin diphosphate + H2O <=> Thiamin monophosphate + Orthophosphate (R00615, EC 3.6.1.-). Catalysed by ribosome biogenesis GTPase / thiamine phosphate phosphatase: Dred_0751, Dred_1715.
* Thiamin diphosphate <=> Thiamin triphosphate. Thiamin diphosphate + ADP <=> Thiamin triphosphate + AMP (R11319, EC 2.7.4.3). Catalysed by adenylate kinase: Dred_1718.
* 1-Phosphatidyl-D-myo-inositol <=> Inositol 1-phosphate. 1-Phosphatidyl-D-myo-inositol + H2O <=> Inositol 1-phosphate + 1,2-Diacyl-sn-glycerol (R03332, EC 3.1.4.3). Catalysed by phospholipase C: Dred_2741.
* 2-Polyprenyl-6-methoxy-1,4-benzoquinone <=> 2-Polyprenyl-3-methyl-6-methoxy-1,4-benzoquinone. 2-Polyprenyl-6-methoxy-1,4-benzoquinone + S-Adenosyl-L-methionine <=> 2-Polyprenyl-3-methyl-6-methoxy-1,4-benzoquinone + S-Adenosyl-L-homocysteine (R08774). Catalysed by demethylmenaquinone methyltransferase / 2-methoxy-6-polyprenyl-1,4-benzoquinol methylase: Dred_2198.
* Links Ubiquinol and Ubiquinone. 2 Ubiquinol + Oxygen + 4 H+ <=> 2 Ubiquinone + 2 H2O + 4 H+ (R11325, EC 7.1.1.7). Catalysed by cytochrome bd ubiquinol oxidase subunit I: Dred_1639; cytochrome bd ubiquinol oxidase subunit II: Dred_1640.
* L-Aspartate 4-semialdehyde <=> L-Homocysteine. Hydrogen sulfide + L-Aspartate 4-semialdehyde + 2 Reduced ferredoxin + 2 H+ <=> L-Homocysteine + H2O + 2 Oxidized ferredoxin (R12505, EC 2.8.1.16). Catalysed by L-aspartate semialdehyde sulfurtransferase: Dred_0101; L-aspartate semialdehyde sulfurtransferase ferredoxin: Dred_0102.
* meso-2,6-Diaminoheptanedioate <=> UDP-N-acetylmuramoyl-L-alanyl-gamma-D-glutamyl-meso-2,6-diaminopimelate. ATP + UDP-N-acetylmuramoyl-L-alanyl-D-glutamate + meso-2,6-Diaminoheptanedioate <=> ADP + Orthophosphate + UDP-N-acetylmuramoyl-L-alanyl-gamma-D-glutamyl-meso-2,6-diaminopimelate (R02788, EC 6.3.2.13). Catalysed by UDP-N-acetylmuramoyl-L-alanyl-D-glutamate--2,6-diaminopimelate ligase: Dred_0670.
* UDP-N-acetylmuramoyl-L-alanyl-gamma-D-glutamyl-meso-2,6-diaminopimelate <=> UDP-N-acetylmuramoyl-L-alanyl-D-glutamyl-6-carboxy-L-lysyl-D-alanyl-D-alanine. ATP + UDP-N-acetylmuramoyl-L-alanyl-gamma-D-glutamyl-meso-2,6-diaminopimelate + D-Alanyl-D-alanine <=> ADP + Orthophosphate + UDP-N-acetylmuramoyl-L-alanyl-D-glutamyl-6-carboxy-L-lysyl-D-alanyl-D-alanine (R04617, EC 6.3.2.10). Catalysed by UDP-N-acetylmuramoyl-tripeptide--D-alanyl-D-alanine ligase: Dred_0671.
* UDP-N-acetylmuramoyl-L-alanyl-D-glutamyl-6-carboxy-L-lysyl-D-alanyl-D-alanine <=> Undecaprenyl-diphospho-N-acetylmuramoyl-L-alanyl-D-glutamyl-meso-2,6-diaminopimeloyl-D-alanyl-D-alanine. UDP-N-acetylmuramoyl-L-alanyl-D-glutamyl-6-carboxy-L-lysyl-D-alanyl-D-alanine + di-trans,poly-cis-Undecaprenyl phosphate <=> UMP + Undecaprenyl-diphospho-N-acetylmuramoyl-L-alanyl-D-glutamyl-meso-2,6-diaminopimeloyl-D-alanyl-D-alanine (R05630, EC 2.7.8.13). Catalysed by phospho-N-acetylmuramoyl-pentapeptide-transferase: Dred_0672.
* Undecaprenyl-diphospho-N-acetylmuramoyl-L-alanyl-D-glutamyl-meso-2,6-diaminopimeloyl-D-alanyl-D-alanine <=> Undecaprenyl-diphospho-N-acetylmuramoyl-(N-acetylglucosamine)-L-alanyl-D-glutamyl-meso-2,6-diaminopimeloyl-D-alanyl-D-alanine. Undecaprenyl-diphospho-N-acetylmuramoyl-L-alanyl-D-glutamyl-meso-2,6-diaminopimeloyl-D-alanyl-D-alanine + UDP-N-acetyl-alpha-D-glucosamine <=> Undecaprenyl-diphospho-N-acetylmuramoyl-(N-acetylglucosamine)-L-alanyl-D-glutamyl-meso-2,6-diaminopimeloyl-D-alanyl-D-alanine + UDP (R05032, EC 2.4.1.227). Catalysed by UDP-N-acetylglucosamine--N-acetylmuramyl-(pentapeptide) pyrophosphoryl-undecaprenol N-acetylglucosamine transferase: Dred_0675.
* Adenosyl cobyrinate hexaamide <=> Adenosyl cobinamide. Adenosyl cobyrinate hexaamide + (R)-1-Aminopropan-2-ol <=> Adenosyl cobinamide + H2O (R05226, EC 3.5.1.90). Catalysed by adenosylcobinamide hydrolase: Dred_2681.
* Nicotinate D-ribonucleotide <=> Nicotinate. Nicotinate D-ribonucleotide + Diphosphate + ADP + Orthophosphate <=> Nicotinate + 5-Phospho-alpha-D-ribose 1-diphosphate + ATP + H2O + H+ (R01724, EC 6.3.4.21). Catalysed by nicotinate phosphoribosyltransferase: Dred_1365.
* Nicotinate D-ribonucleotide <=> Nicotinate D-ribonucleoside. Nicotinate D-ribonucleotide + H2O <=> Nicotinate D-ribonucleoside + Orthophosphate (R03346, EC 3.1.3.5). Catalysed by 5'/3'-nucleotidase: Dred_1760.
* NAD+ <=> NADP+. ATP + NAD+ <=> ADP + NADP+ (R00104, EC 2.7.1.23). Catalysed by NAD+ kinase: Dred_1081.
* NAD+ <=> Nicotinamide. NAD+ + Histone N6-acetyl-L-lysine + H2O <=> Nicotinamide + Histone-L-lysine + O-Acetyl-ADP-ribose + H+ (R10633, EC 2.3.1.286). Catalysed by NAD-dependent protein deacetylase/lipoamidase: Dred_2032.
* NAD+ <=> Nicotinamide. NAD+ + Protein N6-acetyl-L-lysine + H2O <=> Nicotinamide + Protein lysine + O-Acetyl-ADP-ribose + H+ (R10634, EC 2.3.1.286). Catalysed by NAD-dependent protein deacetylase/lipoamidase: Dred_2032.
* dGDP <=> dGTP. dGTP + Pyruvate <=> dGDP + Phosphoenolpyruvate (R01858, EC 2.7.1.40). Catalysed by pyruvate kinase: Dred_0381, Dred_2312.
* dGDP <=> dGMP. ATP + dGMP <=> ADP + dGDP (R02090, EC 2.7.4.8). Catalysed by guanylate kinase: Dred_1700.
* dCDP <=> dCMP. ATP + dCMP <=> ADP + dCDP (R01665, EC 2.7.4.25). Catalysed by CMP/dCMP kinase: Dred_1152.
* L-Alanine <=> Pyruvate. L-Alanine + NAD+ + H2O <=> Pyruvate + Ammonia + NADH + H+ (R00396, EC 1.4.1.1). Catalysed by alanine dehydrogenase: Dred_2866.
* L-Alanine <=> D-Alanine (R00401, EC 5.1.1.1). Catalysed by alanine racemase: Dred_2865.
* Formate <=> CO2. Formate + NAD+ <=> H+ + CO2 + NADH (R00519, EC 1.17.1.9). Catalysed by formate dehydrogenase major subunit: Dred_1113, Dred_1114, Dred_1855; formate dehydrogenase iron-sulfur subunit: Dred_0462, Dred_1115.
* Formate <=> CO2. Formate + Coenzyme F420 <=> CO2 + Reduced coenzyme F420 (R10797, EC 1.17.98.3). Catalysed by formate dehydrogenase (coenzyme F420) beta subunit: Dred_0139, Dred_0146, Dred_1330.
* Indole <=> L-Tryptophan. L-Tryptophan + H2O <=> Indole + Pyruvate + Ammonia (R00673, EC 4.1.99.1). Catalysed by tryptophanase: Dred_2018.
* Indole <=> L-Tryptophan. L-Serine + Indole <=> L-Tryptophan + H2O (R00674, EC 4.2.1.20). Catalysed by tryptophan synthase alpha chain: Dred_0254; tryptophan synthase beta chain: Dred_0253, Dred_1361.
* O-Phospho-L-serine <=> L-Cysteine. O-Phospho-L-serine + Hydrogen sulfide <=> L-Cysteine + Orthophosphate (R07274, EC 2.5.1.47). Catalysed by cysteine synthase: Dred_1362, Dred_2871.
* Thymine <=> Thymidine. Thymidine + Orthophosphate <=> Thymine + 2-Deoxy-D-ribose 1-phosphate (R01570, EC 2.4.2.2). Catalysed by pyrimidine-nucleoside phosphorylase: Dred_1101.
* dTTP <=> dTMP. dTTP + H2O <=> dTMP + Diphosphate (R11323, EC 3.6.1.-). Catalysed by nucleoside triphosphate pyrophosphatase: Dred_2550.
* Thymidine <=> dTMP. dTMP + H2O <=> Thymidine + Orthophosphate (R01569, EC 3.1.3.5). Catalysed by 5'/3'-nucleotidase: Dred_1760.
* 3-Hydroxypimeloyl-CoA <=> 3-Oxopimeloyl-CoA. 3-Hydroxypimeloyl-CoA + NAD+ <=> 3-Oxopimeloyl-CoA + NADH + H+ (R05305, EC 1.1.1.35). Catalysed by 3-hydroxyacyl-CoA dehydrogenase: Dred_0347.
* 3-Oxopimeloyl-CoA <=> Glutaryl-CoA. 3-Oxopimeloyl-CoA + CoA <=> Glutaryl-CoA + Acetyl-CoA (R05586, EC 2.3.1.16). Catalysed by acetyl-CoA acyltransferase: Dred_0348.
* Biotin <=> Biotinyl-5'-AMP. ATP + Biotin <=> Diphosphate + Biotinyl-5'-AMP (R01074, EC 6.3.4.15). Catalysed by BirA family transcriptional regulator, biotin operon repressor / biotin---[acetyl-CoA-carboxylase] ligase: Dred_0168.
* Biotinyl-5'-AMP <=> Holo-[carboxylase]. Biotinyl-5'-AMP + Apo-[carboxylase] <=> AMP + Holo-[carboxylase] (R05145, EC 6.3.4.15). Catalysed by BirA family transcriptional regulator, biotin operon repressor / biotin---[acetyl-CoA-carboxylase] ligase: Dred_0168.
* HCO3- <=> CO2. HCO3- + H+ <=> CO2 + H2O (R10092, EC 4.2.1.1). Catalysed by carbonic anhydrase: Dred_0448, Dred_2168.
* Maltose <=> D-Glucose. Amylose + n D-Glucose <=> n Maltose (R05196, EC 2.4.1.25). Catalysed by 4-alpha-glucanotransferase: Dred_1459.
* S-Adenosyl-L-homocysteine <=> S-Inosyl-L-homocysteine. S-Adenosyl-L-homocysteine + H2O <=> S-Inosyl-L-homocysteine + Ammonia (R00193, EC 3.5.4.28). Catalysed by 5-methylthioadenosine/S-adenosylhomocysteine deaminase: Dred_2061.
* 3-Dehydrosphinganine <=> Oxidized ceramide. 3-Dehydrosphinganine + Acyl-CoA <=> Oxidized ceramide + CoA (R13552, EC 2.3.1.-). Catalysed by bacterial ceramide synthase: Dred_1850.
* Reduced FMN <=> Prenylated FMNH2. Dimethylallyl phosphate + Reduced FMN <=> Prenylated FMNH2 + Orthophosphate (R11225, EC 2.5.1.129). Catalysed by flavin prenyltransferase: Dred_2477.
* Molybdoenzyme molybdenum cofactor <=> Guanylyl molybdenum cofactor. Molybdoenzyme molybdenum cofactor + GTP <=> Guanylyl molybdenum cofactor + Diphosphate (R11581, EC 2.7.7.77). Catalysed by molybdenum cofactor guanylyltransferase: Dred_1111.
* Molybdoenzyme molybdenum cofactor <=> Cytidylyl molybdenum cofactor. Molybdoenzyme molybdenum cofactor + CTP <=> Cytidylyl molybdenum cofactor + Diphosphate (R11582, EC 2.7.7.76). Catalysed by molybdenum cofactor cytidylyltransferase: Dred_2761.
* Propanoate <=> Propanoyl-CoA. ATP + Propanoate + CoA <=> ADP + Orthophosphate + Propanoyl-CoA (R00920, EC 6.2.1.13). Catalysed by acetate---CoA ligase (ADP-forming): Dred_2081.
* Propanoate <=> Propanoyl phosphate. ATP + Propanoate <=> ADP + Propanoyl phosphate (R01353, EC 2.7.2.1). Catalysed by acetate kinase: Dred_2094.
* D-Tagatose 6-phosphate <=> D-Tagatose 1,6-bisphosphate. D-Tagatose 6-phosphate + ATP <=> D-Tagatose 1,6-bisphosphate + ADP (R03236, EC 2.7.1.11). Catalysed by 6-phosphofructokinase 1: Dred_2313; ATP-dependent phosphofructokinase / diphosphate-dependent phosphofructokinase: Dred_1798.
* D-Tagatose 6-phosphate <=> D-Tagatose 1,6-bisphosphate. CTP + D-Tagatose 6-phosphate <=> CDP + D-Tagatose 1,6-bisphosphate (R03237, EC 2.7.1.11). Catalysed by 6-phosphofructokinase 1: Dred_2313.
* D-Tagatose 6-phosphate <=> D-Tagatose 1,6-bisphosphate. UTP + D-Tagatose 6-phosphate <=> UDP + D-Tagatose 1,6-bisphosphate (R03238, EC 2.7.1.11). Catalysed by 6-phosphofructokinase 1: Dred_2313.
* D-Tagatose 6-phosphate <=> D-Tagatose 1,6-bisphosphate. ITP + D-Tagatose 6-phosphate <=> IDP + D-Tagatose 1,6-bisphosphate (R03239, EC 2.7.1.11). Catalysed by 6-phosphofructokinase 1: Dred_2313.
* N-Carbamoylputrescine <=> Putrescine. N-Carbamoylputrescine + H2O <=> Putrescine + CO2 + Ammonia (R01152, EC 3.5.1.53). Catalysed by N-carbamoylputrescine amidase: Dred_1548.
* Putrescine <=> 4-Aminobutyraldehyde. Putrescine + 2-Oxoglutarate <=> 4-Aminobutyraldehyde + L-Glutamate (R01155, EC 2.6.1.82). Catalysed by putrescine aminotransferase: Dred_2058.
* 3,4-Dihydroxymandelaldehyde <=> 3,4-Dihydroxyphenylethyleneglycol. 3,4-Dihydroxyphenylethyleneglycol + NAD+ <=> 3,4-Dihydroxymandelaldehyde + NADH + H+ (R04880, EC 1.1.1.1). Catalysed by acetaldehyde dehydrogenase / alcohol dehydrogenase: Dred_1495; alcohol dehydrogenase: Dred_2277.
* N-Methylhydantoin <=> N-Carbamoylsarcosine. ATP + N-Methylhydantoin + 2 H2O <=> ADP + Orthophosphate + N-Carbamoylsarcosine (R03187, EC 3.5.2.14). Catalysed by N-methylhydantoinase A: Dred_1559; N-methylhydantoinase B: Dred_1560.
* L-Glutamate 5-semialdehyde <=> L-Glutamate. L-Glutamate 5-semialdehyde + NAD+ + H2O <=> L-Glutamate + NADH + H+ (R00245, EC 1.2.1.88). Catalysed by 1-pyrroline-5-carboxylate dehydrogenase: Dred_1731.
* 3'-Phosphoadenylyl sulfate <=> Adenylyl sulfate. 3'-Phosphoadenylyl sulfate + H2O <=> Adenylyl sulfate + Orthophosphate (R00508, EC 3.1.3.7). Catalysed by bifunctional oligoribonuclease and PAP phosphatase NrnA: Dred_1955.
* sn-Glycerol 3-phosphate <=> Glycerone phosphate. sn-Glycerol 3-phosphate + NAD+ <=> Glycerone phosphate + NADH + H+ (R00842, EC 1.1.1.94). Catalysed by glycerol-3-phosphate dehydrogenase (NAD(P)+): Dred_1162.
* sn-Glycerol 3-phosphate <=> Glycerone phosphate. sn-Glycerol 3-phosphate + NADP+ <=> Glycerone phosphate + NADPH + H+ (R00844, EC 1.1.1.94). Catalysed by glycerol-3-phosphate dehydrogenase (NAD(P)+): Dred_1162.
* sn-Glycerol 3-phosphate <=> Glycerol. ATP + Glycerol <=> ADP + sn-Glycerol 3-phosphate (R00847, EC 2.7.1.30). Catalysed by glycerol kinase: Dred_2845.
* sn-Glycerol 3-phosphate <=> Glycerone phosphate. sn-Glycerol 3-phosphate + FAD <=> Glycerone phosphate + FADH2 (R00848, EC 1.1.5.3). Catalysed by glycerol-3-phosphate dehydrogenase: Dred_2844; glycerol-3-phosphate dehydrogenase subunit B: Dred_2843; glycerol-3-phosphate dehydrogenase subunit C: Dred_2842.
* sn-Glycerol 3-phosphate <=> 1-Acyl-sn-glycerol 3-phosphate. Acyl phosphate + sn-Glycerol 3-phosphate <=> 1-Acyl-sn-glycerol 3-phosphate + Orthophosphate (R12241, EC 2.3.1.275). Catalysed by acyl phosphate:glycerol-3-phosphate acyltransferase: Dred_1161.
* 1,2-Diacyl-sn-glycerol <=> Phosphatidate. ATP + 1,2-Diacyl-sn-glycerol <=> ADP + Phosphatidate (R02240, EC 2.7.1.107). Catalysed by diacylglycerol kinase (ATP): Dred_2481.
* 1,2-Diacyl-sn-glycerol <=> 3-D-Glucosyl-1,2-diacylglycerol. UDP-glucose + 1,2-Diacyl-sn-glycerol <=> UDP + 3-D-Glucosyl-1,2-diacylglycerol (R02689, EC 2.4.1.315). Catalysed by processive 1,2-diacylglycerol beta-glucosyltransferase: Dred_1966.
* 3-D-Glucosyl-1,2-diacylglycerol <=> Diglucosyldiacylglycerol. 3-D-Glucosyl-1,2-diacylglycerol + UDP-glucose <=> Diglucosyldiacylglycerol + UDP (R04377, EC 2.4.1.315). Catalysed by processive 1,2-diacylglycerol beta-glucosyltransferase: Dred_1966.
* 1,2-Diacyl-sn-glycerol <=> 1,2-Diacyl-3-alpha-D-glucosyl-sn-glycerol. UDP-glucose + 1,2-Diacyl-sn-glycerol <=> UDP + 1,2-Diacyl-3-alpha-D-glucosyl-sn-glycerol (R10850, EC 2.4.1.337). Catalysed by 1,2-diacylglycerol 3-alpha-glucosyltransferase: Dred_1800.
* Ethanolamine <=> Acetaldehyde. Ethanolamine <=> Acetaldehyde + Ammonia (R00749, EC 4.3.1.7). Catalysed by ethanolamine ammonia-lyase large subunit: Dred_1295; ethanolamine ammonia-lyase small subunit: Dred_1296; ethanolamine utilization protein EutA: Dred_1297.
* CDP-diacylglycerol <=> Phosphatidylglycerophosphate. CDP-diacylglycerol + sn-Glycerol 3-phosphate <=> CMP + Phosphatidylglycerophosphate (R01801, EC 2.7.8.5). Catalysed by CDP-diacylglycerol---glycerol-3-phosphate 3-phosphatidyltransferase: Dred_1925.
* Phosphatidylglycerophosphate <=> Phosphatidylglycerol. Phosphatidylglycerophosphate + H2O <=> Phosphatidylglycerol + Orthophosphate (R02029, EC 3.1.3.27). Catalysed by phosphatidylglycerophosphatase: Dred_1017.
* D-Glucose 6-phosphate <=> D-Glucose. ATP + D-Glucose <=> ADP + D-Glucose 6-phosphate (R00299, EC 2.7.1.1). Catalysed by hexokinase: Dred_1810.
* D-Glucose 6-phosphate <=> D-Fructose 6-phosphate (R00771, EC 5.3.1.9). Catalysed by glucose-6-phosphate isomerase: Dred_2902.
* L-Fuculose 1-phosphate <=> Glycerone phosphate. L-Fuculose 1-phosphate <=> Glycerone phosphate + (S)-Lactaldehyde (R02262, EC 4.1.2.17). Catalysed by L-fuculose-phosphate aldolase: Dred_2062.
* Nitroalkane <=> Nitrite. Ethylnitronate + Oxygen + Reduced FMN <=> Acetaldehyde + Nitrite + FMN + H2O (R00025, EC 1.13.12.16). Catalysed by nitronate monooxygenase: Dred_2913.
* Trithionate <=> HSO3-. Trithionate + HO- + NAD+ + 2 H2O <=> 3 HSO3- + NADH + H+ (R00295, EC 1.8.1.22). Catalysed by dissimilatory sulfite reductase alpha subunit: Dred_3187; dissimilatory sulfite reductase beta subunit: Dred_3186.
* L-Asparagine <=> L-Aspartate. ATP + L-Aspartate + L-Glutamine + H2O <=> AMP + Diphosphate + L-Asparagine + L-Glutamate (R00578, EC 6.3.5.4). Catalysed by asparagine synthase (glutamine-hydrolysing): Dred_2812.
* ITP <=> IMP. ITP + H2O <=> IMP + Diphosphate (R00720, EC 3.6.1.66). Catalysed by XTP/dITP diphosphohydrolase: Dred_2683.
* ITP <=> IDP. ATP + IDP <=> ADP + ITP (R00722, EC 2.7.4.6). Catalysed by nucleoside-diphosphate kinase: Dred_0127.
* Ethanol <=> Acetaldehyde. Ethanol + NAD+ <=> Acetaldehyde + NADH + H+ (R00754, EC 1.1.1.1). Catalysed by acetaldehyde dehydrogenase / alcohol dehydrogenase: Dred_1495; alcohol dehydrogenase: Dred_2277.
* D-Sorbitol <=> D-Fructose. D-Sorbitol + NAD+ <=> D-Fructose + NADH + H+ (R00875, EC 1.1.1.14). Catalysed by L-iditol 2-dehydrogenase: Dred_3256.
* D-Ribose <=> D-Ribose 5-phosphate. ATP + D-Ribose <=> ADP + D-Ribose 5-phosphate (R01051, EC 2.7.1.15). Catalysed by ribokinase: Dred_2526.
* ADP-ribose <=> D-Ribose 5-phosphate. ADP-ribose + H2O <=> AMP + D-Ribose 5-phosphate (R01054, EC 3.6.1.13, 3.6.1.-). Catalysed by ADP-ribose diphosphatase: Dred_1901.
* Butanal <=> Butanoyl-CoA. Butanal + CoA + NAD+ <=> Butanoyl-CoA + NADH + H+ (R01172, EC 1.2.1.10). Catalysed by acetaldehyde dehydrogenase (acetylating): Dred_1305, Dred_3266; acetaldehyde dehydrogenase / alcohol dehydrogenase: Dred_1495.
* 2-Oxosuccinamate <=> Oxaloacetate. 2-Oxosuccinamate + H2O <=> Oxaloacetate + Ammonia (R00348, EC 3.5.1.3). Catalysed by omega-amidase: Dred_2191, Dred_2280.
* Cob(I)alamin <=> Cobamide coenzyme. ATP + Cob(I)alamin <=> Triphosphate + Cobamide coenzyme (R01492, EC 2.5.1.154, 2.5.1.17). Catalysed by ethanolamine utilization cobalamin adenosyltransferase: Dred_1300; cob(I)alamin adenosyltransferase: Dred_0067, Dred_1767.
* Deoxycytidine <=> dCMP. dCMP + H2O <=> Deoxycytidine + Orthophosphate (R01664, EC 3.1.3.5). Catalysed by 5'/3'-nucleotidase: Dred_1760.
* (R)-S-Lactoylglutathione <=> (R)-Lactate. (R)-S-Lactoylglutathione + H2O <=> Glutathione + (R)-Lactate (R01736, EC 3.1.2.6). Catalysed by hydroxyacylglutathione hydrolase: Dred_0735.
* D-Glucosamine <=> D-Glucosamine 6-phosphate. ATP + D-Glucosamine <=> ADP + D-Glucosamine 6-phosphate (R01961, EC 2.7.1.1). Catalysed by hexokinase: Dred_1810.
* Nicotinamide-beta-riboside <=> Nicotinamide D-ribonucleotide. Nicotinamide D-ribonucleotide + H2O <=> Nicotinamide-beta-riboside + Orthophosphate (R02323, EC 3.1.3.5). Catalysed by 5'/3'-nucleotidase: Dred_1760.
* Nicotinamide D-ribonucleotide <=> NAD+. ATP + Nicotinamide D-ribonucleotide <=> Diphosphate + NAD+ (R00137, EC 2.7.7.18). Catalysed by nicotinate-nucleotide adenylyltransferase: Dred_2519.
* Deoxycytidine <=> Deoxyuridine. Deoxycytidine + H2O <=> Deoxyuridine + Ammonia (R02485, EC 3.5.4.5). Catalysed by cytidine deaminase: Dred_2480.
* Deoxyuridine <=> dUMP. dUMP + H2O <=> Deoxyuridine + Orthophosphate (R02102, EC 3.1.3.5). Catalysed by 5'/3'-nucleotidase: Dred_1760.
* Deoxyuridine <=> Uracil. Deoxyuridine + Orthophosphate <=> Uracil + 2-Deoxy-D-ribose 1-phosphate (R02484, EC 2.4.2.2). Catalysed by pyrimidine-nucleoside phosphorylase: Dred_1101.
* beta-D-Fructose 6-phosphate <=> alpha-D-Glucose 6-phosphate. alpha-D-Glucose 6-phosphate <=> beta-D-Fructose 6-phosphate (R02740, EC 5.3.1.9). Catalysed by glucose-6-phosphate isomerase: Dred_2902.
* 2-Deoxy-D-ribose 1-phosphate <=> 2-Deoxy-D-ribose 5-phosphate (R02749, EC 5.4.2.7). Catalysed by phosphopentomutase: Dred_1100.
* 2-Deoxy-D-ribose 5-phosphate <=> D-Glyceraldehyde 3-phosphate. 2-Deoxy-D-ribose 5-phosphate <=> D-Glyceraldehyde 3-phosphate + Acetaldehyde (R01066, EC 4.1.2.4). Catalysed by deoxyribose-phosphate aldolase: Dred_1129.
* 2-Deoxy-D-ribose 5-phosphate <=> Deoxyribose. 2-Deoxy-D-ribose 5-phosphate + ADP <=> Deoxyribose + ATP (R02750, EC 2.7.1.15). Catalysed by ribokinase: Dred_2526.
* 3-Oxoacyl-[acyl-carrier protein] <=> (3R)-3-Hydroxyacyl-[acyl-carrier protein]. (3R)-3-Hydroxyacyl-[acyl-carrier protein] + NADP+ <=> 3-Oxoacyl-[acyl-carrier protein] + NADPH + H+ (R02767, EC 1.1.1.100). Catalysed by 3-oxoacyl-[acyl-carrier protein] reductase: Dred_2072.
* (3R)-3-Hydroxyacyl-[acyl-carrier protein] <=> trans-2,3-Dehydroacyl-[acyl-carrier protein]. (3R)-3-Hydroxyacyl-[acyl-carrier protein] <=> trans-2,3-Dehydroacyl-[acyl-carrier protein] + H2O (R10208, EC 4.2.1.59). Catalysed by 3-hydroxyacyl-[acyl-carrier-protein] dehydratase: Dred_3103.
* UDP-N-acetylmuramoyl-L-alanine <=> UDP-N-acetylmuramoyl-L-alanyl-D-glutamate. ATP + UDP-N-acetylmuramoyl-L-alanine + D-Glutamate <=> ADP + Orthophosphate + UDP-N-acetylmuramoyl-L-alanyl-D-glutamate (R02783, EC 6.3.2.9). Catalysed by UDP-N-acetylmuramoylalanine--D-glutamate ligase: Dred_0673.
* UDP-N-acetylmuramoyl-L-alanyl-gamma-D-glutamyl-L-lysine <=> UDPMurNAc(oyl-L-Ala-D-gamma-Glu-L-Lys-D-Ala-D-Ala). ATP + UDP-N-acetylmuramoyl-L-alanyl-gamma-D-glutamyl-L-lysine + D-Alanyl-D-alanine <=> ADP + Orthophosphate + UDPMurNAc(oyl-L-Ala-D-gamma-Glu-L-Lys-D-Ala-D-Ala) (R04573, EC 6.3.2.10). Catalysed by UDP-N-acetylmuramoyl-tripeptide--D-alanyl-D-alanine ligase: Dred_0671.
* UDPMurNAc(oyl-L-Ala-D-gamma-Glu-L-Lys-D-Ala-D-Ala) <=> MurAc(oyl-L-Ala-D-gamma-Glu-L-Lys-D-Ala-D-Ala)-diphospho-undecaprenol. UDPMurNAc(oyl-L-Ala-D-gamma-Glu-L-Lys-D-Ala-D-Ala) + di-trans,poly-cis-Undecaprenyl phosphate <=> UMP + MurAc(oyl-L-Ala-D-gamma-Glu-L-Lys-D-Ala-D-Ala)-diphospho-undecaprenol (R05629, EC 2.7.8.13). Catalysed by phospho-N-acetylmuramoyl-pentapeptide-transferase: Dred_0672.
* MurAc(oyl-L-Ala-D-gamma-Glu-L-Lys-D-Ala-D-Ala)-diphospho-undecaprenol <=> Undecaprenyl-diphospho-N-acetylmuramoyl-(N-acetylglucosamine)-L-alanyl-gamma-D-glutamyl-L-lysyl-D-alanyl-D-alanine. MurAc(oyl-L-Ala-D-gamma-Glu-L-Lys-D-Ala-D-Ala)-diphospho-undecaprenol + UDP-N-acetyl-alpha-D-glucosamine <=> Undecaprenyl-diphospho-N-acetylmuramoyl-(N-acetylglucosamine)-L-alanyl-gamma-D-glutamyl-L-lysyl-D-alanyl-D-alanine + UDP (R05662, EC 2.4.1.227). Catalysed by UDP-N-acetylglucosamine--N-acetylmuramyl-(pentapeptide) pyrophosphoryl-undecaprenol N-acetylglucosamine transferase: Dred_0675.
* Undecaprenyl-diphospho-N-acetylmuramoyl-(N-acetylglucosamine)-L-alanyl-gamma-D-glutamyl-L-lysyl-D-alanyl-D-alanine <=> Undecaprenyl-diphospho-N-acetylmuramoyl-(N-acetylglucosamine)-L-alanyl-D-isoglutaminyl-L-lysyl-D-alanyl-D-alanine. ATP + Undecaprenyl-diphospho-N-acetylmuramoyl-(N-acetylglucosamine)-L-alanyl-gamma-D-glutamyl-L-lysyl-D-alanyl-D-alanine + Ammonia <=> ADP + Orthophosphate + Undecaprenyl-diphospho-N-acetylmuramoyl-(N-acetylglucosamine)-L-alanyl-D-isoglutaminyl-L-lysyl-D-alanyl-D-alanine (R05030, EC 6.3.5.13). Catalysed by lipid II isoglutaminyl synthase (glutamine-hydrolysing): Dred_2008; lipid II isoglutaminyl synthase (glutamine-hydrolysing): Dred_2009.
* XTP <=> Xanthosine 5'-phosphate. XTP + H2O <=> Xanthosine 5'-phosphate + Diphosphate (R02720, EC 3.6.1.66). Catalysed by XTP/dITP diphosphohydrolase: Dred_2683.
* Pantetheine <=> Pantetheine 4'-phosphate. ATP + Pantetheine <=> ADP + Pantetheine 4'-phosphate (R02971, EC 2.7.1.33). Catalysed by type III pantothenate kinase: Dred_0171, Dred_1791.
* 3-Mercaptolactate <=> Mercaptopyruvate. 3-Mercaptolactate + NAD+ <=> Mercaptopyruvate + NADH + H+ (R03104, EC 1.1.1.27). Catalysed by L-lactate dehydrogenase: Dred_2797.
* UDP-N-acetylmuramoyl-L-alanine <=> UDP-N-acetylmuramate. ATP + UDP-N-acetylmuramate + L-Alanine <=> ADP + Orthophosphate + UDP-N-acetylmuramoyl-L-alanine (R03193, EC 6.3.2.8). Catalysed by UDP-N-acetylmuramate--alanine ligase: Dred_0676.
* 2',3'-Cyclic AMP <=> 3'-AMP. 2',3'-Cyclic AMP + H2O <=> 3'-AMP (R03537, EC 3.1.4.16). Catalysed by 2',3'-cyclic-nucleotide 2'-phosphodiesterase: Dred_1917.
* 3'-AMP <=> Adenosine. 3'-AMP + H2O <=> Adenosine + Orthophosphate (R01562, EC 3.1.3.6). Catalysed by 5'/3'-nucleotidase: Dred_1760.
* 2',3'-Cyclic UMP <=> 3'-UMP. 2',3'-Cyclic UMP + H2O <=> 3'-UMP (R03538, EC 3.1.4.16). Catalysed by 2',3'-cyclic-nucleotide 2'-phosphodiesterase: Dred_1917.
* 3'-UMP <=> Uridine. 3'-UMP + H2O <=> Uridine + Orthophosphate (R01877, EC 3.1.3.6). Catalysed by 5'/3'-nucleotidase: Dred_1760.
* Carbamate <=> Carbamoyl phosphate. ATP + Carbamate <=> ADP + Carbamoyl phosphate (R01395, EC 6.3.5.5). Catalysed by carbamoyl-phosphate synthase large subunit: Dred_0275, Dred_1684, Dred_2232; carbamoyl-phosphate synthase small subunit: Dred_1683.
* D-Allose 6-phosphate <=> D-Allulose 6-phosphate (R09030, EC 5.3.1.6). Catalysed by ribose 5-phosphate isomerase B: Dred_3163.
* Hydrogen selenide <=> Selenophosphoric acid. ATP + Hydrogen selenide + H2O <=> AMP + Selenophosphoric acid + Orthophosphate (R03595, EC 2.7.9.3). Catalysed by selenide, water dikinase: Dred_1241.
* Selenophosphoric acid <=> L-Selenocysteinyl-tRNA(Sec). L-Seryl-tRNA(Sec) + Selenophosphoric acid <=> L-Selenocysteinyl-tRNA(Sec) + Orthophosphate (R08219, EC 2.9.1.1). Catalysed by L-seryl-tRNA(Ser) seleniumtransferase: Dred_2186.
* Glutaminyl-tRNA <=> L-Glutamine. ATP + L-Glutamine + tRNA(Gln) <=> AMP + Diphosphate + Glutaminyl-tRNA (R03652, EC 6.1.1.18). Catalysed by glutaminyl-tRNA synthetase: Dred_0189.
* Glutaminyl-tRNA <=> L-Glutamyl-tRNA(Gln). Glutaminyl-tRNA + L-Glutamate + Orthophosphate + ADP <=> L-Glutamyl-tRNA(Gln) + L-Glutamine + ATP + H2O (R03905, EC 6.3.5.7). Catalysed by aspartyl-tRNA(Asn)/glutamyl-tRNA(Gln) amidotransferase subunit A: Dred_2341; aspartyl-tRNA(Asn)/glutamyl-tRNA(Gln) amidotransferase subunit B: Dred_2340; aspartyl-tRNA(Asn)/glutamyl-tRNA(Gln) amidotransferase subunit C: Dred_2342.
* L-Glutamyl-tRNA(Gln) <=> L-Glutamate. ATP + L-Glutamate + tRNA(Gln) <=> AMP + Diphosphate + L-Glutamyl-tRNA(Gln) (R03651, EC 6.1.1.24). Catalysed by nondiscriminating glutamyl-tRNA synthetase: Dred_0191.
* 2',3'-Cyclic CMP <=> 3'-CMP. 2',3'-Cyclic CMP + H2O <=> 3'-CMP (R03929, EC 3.1.4.16). Catalysed by 2',3'-cyclic-nucleotide 2'-phosphodiesterase: Dred_1917.
* 3'-CMP <=> Cytidine. 3'-CMP + H2O <=> Cytidine + Orthophosphate (R02370, EC 3.1.3.6). Catalysed by 5'/3'-nucleotidase: Dred_1760.
* 2-Hydroxyglutarate <=> 2-Hydroxyglutaryl-CoA. Acetyl-CoA + 2-Hydroxyglutarate <=> Acetate + 2-Hydroxyglutaryl-CoA (R04000, EC 2.8.3.12). Catalysed by glutaconate CoA-transferase, subunit A: Dred_0403; glutaconate CoA-transferase, subunit B: Dred_0404, Dred_1891.
* 2-Methylbut-2-enoyl-CoA <=> (S)-2-Methylbutanoyl-CoA. (S)-2-Methylbutanoyl-CoA + Acceptor <=> 2-Methylbut-2-enoyl-CoA + Reduced acceptor (R03172, EC 1.3.8.1). Catalysed by butyryl-CoA dehydrogenase: Dred_1782.
* O-1-Alk-1-enyl-2-acyl-sn-glycero-3-phosphoethanolamine <=> 1-Alkenyl-2-acylglycerol. O-1-Alk-1-enyl-2-acyl-sn-glycero-3-phosphoethanolamine + H2O <=> 1-Alkenyl-2-acylglycerol + Ethanolamine phosphate (R07381, EC 3.1.4.3). Catalysed by phospholipase C: Dred_2741.
* Selenohomocysteine <=> L-Selenomethionine. Selenohomocysteine + 5-Methyltetrahydropteroyltri-L-glutamate <=> L-Selenomethionine + Tetrahydropteroyltri-L-glutamate (R09365, EC 2.1.1.13, 2.1.1.14). Catalysed by 5-methyltetrahydrofolate--homocysteine methyltransferase: Dred_2207; 5-methyltetrahydropteroyltriglutamate--homocysteine methyltransferase: Dred_1751; methionine synthase / methylenetetrahydrofolate reductase (NADH): Dred_1750.
* L-Selenomethionine <=> Selenomethionyl-tRNA(Met). ATP + L-Selenomethionine + tRNA(Met) <=> AMP + Diphosphate + Selenomethionyl-tRNA(Met) (R04773, EC 6.1.1.10). Catalysed by methionyl-tRNA synthetase: Dred_0065.
* 2',3'-Cyclic GMP <=> Guanosine 3'-phosphate. 2',3'-Cyclic GMP + H2O <=> Guanosine 3'-phosphate (R05135, EC 3.1.4.16). Catalysed by 2',3'-cyclic-nucleotide 2'-phosphodiesterase: Dred_1917.
* Guanosine 3'-phosphate <=> Guanosine. Guanosine 3'-phosphate + H2O <=> Guanosine + Orthophosphate (R02148, EC 3.1.3.6). Catalysed by 5'/3'-nucleotidase: Dred_1760.
* trans-3-Chloroallyl aldehyde <=> trans-3-Chloro-2-propene-1-ol. trans-3-Chloro-2-propene-1-ol + NAD+ <=> trans-3-Chloroallyl aldehyde + NADH + H+ (R05233, EC 1.1.1.1). Catalysed by acetaldehyde dehydrogenase / alcohol dehydrogenase: Dred_1495; alcohol dehydrogenase: Dred_2277.
* cis-3-Chloroallyl aldehyde <=> cis-3-Chloro-2-propene-1-ol. cis-3-Chloro-2-propene-1-ol + NAD+ <=> cis-3-Chloroallyl aldehyde + NADH + H+ (R05234, EC 1.1.1.1). Catalysed by acetaldehyde dehydrogenase / alcohol dehydrogenase: Dred_1495; alcohol dehydrogenase: Dred_2277.
* Cobalt-precorrin 3 <=> Cobalt-precorrin 4. Cobalt-precorrin 3 + S-Adenosyl-L-methionine <=> Cobalt-precorrin 4 + S-Adenosyl-L-homocysteine (R05809, EC 2.1.1.131). Catalysed by precorrin-3B C17-methyltransferase / cobalt-factor III methyltransferase: Dred_2709.
* L-Allothreonine <=> Glycine. L-Allothreonine <=> Glycine + Acetaldehyde (R06171, EC 4.1.2.48). Catalysed by threonine aldolase: Dred_0105.
* (S)-2-Aminobutanoate <=> 2-Oxobutanoate. (S)-2-Aminobutanoate + 2-Oxoglutarate <=> 2-Oxobutanoate + L-Glutamate (R10991, EC 2.6.1.42). Catalysed by branched-chain amino acid aminotransferase: Dred_2144.
* Acyl-[acyl-carrier protein] <=> Acyl phosphate. Acyl-[acyl-carrier protein] + Orthophosphate <=> Acyl phosphate + Acyl-carrier protein (R12240, EC 2.3.1.274). Catalysed by phosphate acyltransferase: Dred_2076.
* Acyl-[acyl-carrier protein] + Malonyl-[acyl-carrier protein] <=> 3-Oxoacyl-[acyl-carrier protein] + CO2 + Acyl-carrier protein (R02768, EC 2.3.1.179). Catalysed by 3-oxoacyl-[acyl-carrier-protein] synthase II: Dred_2070.

## Other genes on the map
* Dred_3156: ATP synthase F0 subcomplex A subunit [K02108]
* Dred_3154: ATP synthase F0 subcomplex B subunit [K02109]
* Dred_3155: ATP synthase F0 subcomplex C subunit [K02110]
* Dred_3152: ATP synthase F1 subcomplex alpha subunit [K02111; EC 7.1.2.2, 7.2.2.1]
* Dred_3150: ATP synthase F1 subcomplex beta subunit [K02112; EC 7.1.2.2, 7.2.2.1]
* Dred_3153: ATP synthase F1 subcomplex delta subunit [K02113]
* Dred_3149: ATP synthase F1 subcomplex epsilon subunit [K02114]
* Dred_3151: ATP synthase F1 subcomplex gamma subunit [K02115]
* Dred_0434: FAD-dependent pyridine nucleotide-disulfide oxidoreductase [K03885; EC 1.6.5.9]
* Dred_1713: cell elongation-specific peptidoglycan D,D-transpeptidase [K05364]
* Dred_1646: penicillin-binding protein, 1A family [K05366; EC 2.4.99.28, 3.4.16.4]
* Dred_1803: penicillin-binding protein, 1A family [K05366; EC 2.4.99.28, 3.4.16.4]
* Dred_0902: Peptidoglycan glycosyltransferase [K05515; EC 3.4.16.4]
* Dred_2545: peptidoglycan glycosyltransferase [K05515; EC 3.4.16.4]
* Dred_0649: Serine-type D-Ala-D-Ala carboxypeptidase [K07258; EC 3.4.16.4]
* Dred_1102: Serine-type D-Ala-D-Ala carboxypeptidase [K07258; EC 3.4.16.4]
* Dred_1234: Serine-type D-Ala-D-Ala carboxypeptidase [K07258; EC 3.4.16.4]
* Dred_1606: Serine-type D-Ala-D-Ala carboxypeptidase [K07258; EC 3.4.16.4]
* Dred_2952: Serine-type D-Ala-D-Ala carboxypeptidase [K07258; EC 3.4.16.4]
* Dred_0669: stage V sporulation protein D [K08384]
* Dred_2100: penicillin-binding protein, 1A family [K21464; EC 2.4.99.28, 3.4.16.4]

This pathway is Metabolic pathways - Desulforamulus reducens.
KEGG pathway drm01100

## Modules complete in this genome
* Lysine biosynthesis, DAP aminotransferase pathway, aspartate => lysine (M00527)
* Valine/isoleucine biosynthesis, pyruvate => valine / 2-oxobutanoate => isoleucine (M00019)
* Cysteine biosynthesis, serine => cysteine (M00021)
* Shikimate pathway, phosphoenolpyruvate + erythrose-4P => chorismate (M00022)
* Tryptophan biosynthesis, chorismate => tryptophan (M00023)
* C10-C20 isoprenoid biosynthesis, bacteria (M00364)
* Histidine biosynthesis, PRPP => histidine (M00026)
* Ornithine biosynthesis, glutamate => ornithine (M00028)
* Adenine ribonucleotide biosynthesis, IMP => ADP,ATP (M00049)
* Guanine ribonucleotide biosynthesis, IMP => GDP,GTP (M00050)
* Pyrimidine ribonucleotide biosynthesis, UMP => UDP/UTP,CDP/CTP (M00052)
* beta-Oxidation, acyl-CoA synthesis (M00086)
* Polyamine biosynthesis, arginine => agmatine => putrescine => spermidine (M00133)
* C1-unit interconversion, prokaryotes (M00140)
* Glycolysis, core module involving three-carbon compounds (M00002)
* PRPP biosynthesis, ribose-5P => PRPP (M00005)
* Glycolysis (Embden-Meyerhof pathway), glucose => pyruvate (M00001)
* NAD biosynthesis, aspartate => quinolinate => NAD (M00115)
* Pantothenate biosynthesis, valine/L-aspartate => pantothenate (M00119)
* Pentose phosphate pathway, non-oxidative phase, fructose-6P => ribose-5P (M00007)
* Proline biosynthesis, glutamate => proline (M00015)
* Threonine biosynthesis, aspartate => homoserine => threonine (M00018)
* Coenzyme A biosynthesis, pantothenate => CoA (M00120)
* C5 isoprenoid biosynthesis, non-mevalonate pathway (M00096)
* UDP-Glc biosynthesis, Glc => UDP-Glc (M00549)
* Glycine cleavage system (M00621)
* Isoleucine biosynthesis, threonine => 2-oxobutanoate => isoleucine (M00570)
* F-type ATPase, prokaryotes and chloroplasts (M00157)
* Phosphate acetyltransferase-acetate kinase pathway, acetyl-CoA => acetate (M00579)
* Leucine biosynthesis, 2-oxoisovalerate => 2-oxoisocaproate (M00432)
* Fatty acid biosynthesis, elongation (M00083)
* Phosphatidylethanolamine (PE) biosynthesis, PA => PS => PE (M00093)
* Nitrogen fixation, nitrogen => ammonia (M00175)
* Arginine biosynthesis, ornithine => arginine (M00844)
* Heme biosynthesis, archaea, siroheme => heme (M00847)
* dTDP-L-Rha biosynthesis, Glc-1P => dTDP-L-Rha (M00793)
* Glycogen biosynthesis, glucose-1P => glycogen/starch (M00854)
* Lipoic acid biosynthesis, plants and bacteria, octanoyl-ACP => dihydrolipoyl-E2/H (M00881)
* UDP-L-FucNAc biosynthesis, UDP-GlcNAc => UDP-L-FucNAc (M00923)
* UDP-GlcNAc biosynthesis, prokaryotes, Fru-6P => UDP-GlcNAc (M00909)
* Pyridoxal phosphate biosynthesis, R5P + glyceraldehyde-3P + glutamine => pyridoxal-P (M00916)
* Thiamine salvage pathway, HMP/HET => TMP (M00899)
* Cobalamin biosynthesis, anaerobic, uroporphyrinogen III => sirohydrochlorin => cobyrinate a,c-diamide (M00924)
* UDP-MurNAc biosynthesis, Fru-6P => UDP-MurNAc (M00995)
* GDP-L-Fuc biosynthesis, GDP-Man => GDP-L-Fuc (M01016)
* UDP-GlcA/GalA biosynthesis, UDP-Glc => UDP-GlcA => UDP-GalA (M00999)
* GDP-D-Rha4N biosynthesis, Fru-6P => GDP-D-Rha4N (M01006)
* GDP-Man biosynthesis, Man => GDP-Man (M01015)
* GDP-Man biosynthesis, Fru-6P => GDP-Man (M01000)
